One subsystem of 1338.85 (emmamglass/Bacterial_Pathogens_GENRE_Database), a genome-scale metabolic model of Streptococcus intermedius: 13 reactions and 17 genes.
The model file names no subsystems; reactions are grouped by the subsystem or pathway that their identifiers have in BiGG, VMH, KEGG or MetaCyc, so a group may be only a fragment of its pathway.
The model names genes by KEGG entries, such as sib:SIR_1478. These are probably homologs, not this organism's own genes.

- H2O + L-Asparagine -> NH3 + L-Aspartate in the cytosol. ASNN (EC 3.5.1.1, 3.5.1.38), encoded by sib:SIR_1478 or lec:LGMK_02530.
- L-Aspartate <-> D-Aspartate in the cytosol. Aspartate Racemase (EC 5.1.1.13), encoded by smj:SMULJ23_0043.
- H2O + NAD + L-Alanine <-> NADH + NH3 + Pyruvate + H+ in the cytosol. L-Alanine:NAD+ oxidoreductase (deaminating) (EC 1.4.1.1), encoded by sie:SCIM_0931.
- 2-Oxoglutarate + L-Alanine <-> Pyruvate + L-Glutamate in the cytosol. ALT (EC 2.6.1.2), encoded by sib:SIR_1475 or lrn:CMV25_06685.
- L-Glutamine + D-fructose-6-phosphate <-> D-Glucosamine phosphate + L-Glutamate in the cytosol. Glucosamine--Fructose-6-Phosphate Aminotransferase (Isomerizing) (EC 2.6.1.16), encoded by siu:SII_1652 or nfn:NFRAN_0659 or lfb:C1X05_09295.
- ATP + NH3 + L-Glutamate -> ADP + Phosphate + L-Glutamine + H+ in the cytosol. Glutamate-Ammonia Ligase (EC 6.3.1.2), encoded by sib:SIR_1671.
- H2O + L-Glutamine -> NH3 + L-Glutamate in the cytosol. GLUN (EC 3.5.1.2, 3.5.1.38, 6.3.5.4), encoded by sib:SIR_0865 or haxi:HAALTHF_04080n or sie:SCIM_0778.
- NADP + 2 L-Glutamate <-> NADPH + 2-Oxoglutarate + L-Glutamine + H+ in the cytosol. GOGAT (EC 1.4.1.13), encoded by clj:CLJU_c37240.
- H2O + NADP + L-Glutamate <-> NADPH + NH3 + 2-Oxoglutarate + H+ in the cytosol. Glutamate Dehydrogenase 2 (EC 1.4.1.3, 1.4.1.4), encoded by clj:CLJU_c37240 or sie:SCIM_0206.
- 2 H2O + NAD + 1-Pyrroline-5-carboxylate <-> NADH + L-Glutamate + H+ in the cytosol. 1-Pyrroline-5-Carboxylate Dehydrogenase (EC 1.5.1.12), no gene assigned.
- L-Argininosuccinate <-> L-Arginine + Fumarate in the cytosol. 2-(Nomega-L-arginino)succinate arginine-lyase (fumarate-forming) (EC 4.3.2.1), encoded by dav:DESACE_00540.
- 2-Oxo acid + L-Asparagine <-> 2-Oxosuccinamate + L-Amino acid in the cytosol. L-Asparagine:2-oxo-acid aminotransferase (EC 2.6.1.14), encoded by siu:SII_0857.
- H2O + 2-Oxosuccinamate <-> NH3 + Oxaloacetate in the cytosol. 2-Oxosuccinamate amidohydrolase (EC 3.5.1.-, 3.5.1.3), no gene assigned.

Genes: sib:SIR_1478, lec:LGMK_02530, siu:SII_1652, nfn:NFRAN_0659, lfb:C1X05_09295, sib:SIR_1671, sie:SCIM_0931, sib:SIR_0865, haxi:HAALTHF_04080n, sie:SCIM_0778, sib:SIR_1475, lrn:CMV25_06685, dav:DESACE_00540, clj:CLJU_c37240, sie:SCIM_0206, siu:SII_0857, smj:SMULJ23_0043

Subsystem: Alanine, aspartate and glutamate metabolism